One subsystem of eciML1515-basic (HanhanXioyoge/ECOMAP), a genome-scale metabolic model of Escherichia coli str. K-12 substr. MG1655: 16 reactions and 37 genes.
The model file names no subsystems; reactions are grouped by the subsystem or pathway that their identifiers have in BiGG, VMH, KEGG or MetaCyc, so a group may be only a fragment of its pathway.

1. Oxaloacetate decarboxylase, EC 4.1.1.3, 1.1.1.38, 1.1.1.40
   H+ + Oxaloacetate + 0.0217958 prot_pool -> CO2 + Pyruvate  (cytosol)
   Genes: eda

2. D-lactate dehydrogenase (reversible), EC 1.1.1.28
   H+ + NADH + Pyruvate + 0.00922601 prot_pool -> D-Lactate + NAD+  (cytosol)
   Genes: ldhA

3. D-lactate dehydrogenase, EC 1.1.1.28
   D-Lactate + NAD+ + 0.00922601 prot_pool -> H+ + NADH + Pyruvate  (cytosol)
   Genes: ldhA

4. Pyruvate formate lyase, EC 2.3.1.54
   CoA + Pyruvate + 2.46443 prot_pool -> Acetyl-CoA + Formate  (cytosol)
   Genes: (pflA and pflB) or (pflA and tdcE) or (pflD and pflC) or ((pflA and pflB) and grcA)

5. Acetaldehyde dehydrogenase (acetylating) (reversible), EC 1.2.1.10
   Acetyl-CoA + H+ + NADH + 0.591684 prot_pool -> Acetaldehyde + CoA + NAD+  (cytosol)
   Genes: mhpF or adhE

6. Acetaldehyde dehydrogenase (acetylating), EC 1.2.1.10
   Acetaldehyde + CoA + NAD+ + 0.591684 prot_pool -> Acetyl-CoA + H+ + NADH  (cytosol)
   Genes: mhpF or adhE

7. Pyruvate synthase (reversible)
   Acetyl-CoA + CO2 + 2 Flavodoxin reduced + H+ + 0.0500812 prot_pool -> CoA + 2 Flavodoxin semi oxidized + Pyruvate  (cytosol)
   Genes: (ydbK and fldA) or (ydbK and fldB)

8. Pyruvate synthase
   CoA + 2 Flavodoxin semi oxidized + Pyruvate + 1.48781 prot_pool -> Acetyl-CoA + CO2 + 2 Flavodoxin reduced + H+  (cytosol)
   Genes: (ydbK and fldA) or (ydbK and fldB)

9. Phosphotransacetylase, EC 2.3.1.8
   Acetyl-CoA + Phosphate + 0.0834884 prot_pool -> Acetyl phosphate + CoA  (cytosol)
   Genes: pta or eutD

10. Acetate kinase (reversible), EC 2.7.2.15, 2.7.2.1
   Acetyl phosphate + ADP + 0.00327423 prot_pool -> Acetate + ATP  (cytosol)
   Genes: ackA or purT or tdcD

11. Acetate kinase, EC 2.7.2.15, 2.7.2.1
   Acetate + ATP + 0.00785815 prot_pool -> Acetyl phosphate + ADP  (cytosol)
   Genes: ackA or purT or tdcD

12. Phosphotransacetylase (reversible), EC 2.3.1.8
   Acetyl phosphate + CoA + 0.0241412 prot_pool -> Acetyl-CoA + Phosphate  (cytosol)
   Genes: pta or eutD

13. Acetyl-CoA synthetase, EC 6.2.1.1
   Acetate + ATP + CoA + 0.00213044 prot_pool -> Acetyl-CoA + AMP + Diphosphate  (cytosol)
   Genes: acs

14. Alcohol dehydrogenase (ethanol) (reversible), EC 1.1.1.71, 1.1.1.1
   Acetaldehyde + H+ + NADH + 0.00280794 prot_pool -> Ethanol + NAD+  (cytosol)
   Genes: adhE or adhP

15. Alcohol dehydrogenase (ethanol), EC 1.1.1.71, 1.1.1.1
   Ethanol + NAD+ + 0.00327593 prot_pool -> Acetaldehyde + H+ + NADH  (cytosol)
   Genes: adhE or adhP

16. Formate-hydrogen lyase
   Formate + H+ + 0.972099 prot_pool -> CO2 + Hydrogen  (cytosol)
   Genes: (fdhF and (hyfI and hyfG and hyfE and hyfB and hyfC and hyfF and hyfJ and hyfH and hyfD and hyfA)) or (fdhF and (hycD and hycC and hycB and hycF and hycE and hycG)) Closed in the default model.

Genes: mhpF, adhE, ackA, purT, tdcD, acs, adhP, fdhF, hyfI, hyfG, hyfE, hyfB, hyfC, hyfF, hyfJ, hyfH, hyfD, hyfA, hycD, hycC, hycB, hycF, hycE, hycG, ldhA, eda, pflA, pflB, tdcE, pflD, pflC, grcA, ydbK, fldA, fldB, pta, eutD

Subsystem: Pyruvate metabolism